One subsystem of Path2Models BMID000000141508, a genome-scale metabolic model of Thermoanaerobacterium thermosaccharolyticum (strain ATCC 7956 / DSM 571 / NCIB 9385 / NCA 3814): 17 reactions and 24 genes.
The model assigns no subsystems; reactions are grouped by the KEGG pathway of their KEGG reaction, so a group may be only a fragment of its pathway. Arrows are two-way because the pipeline did not curate directions.

reaction | equation | compartment | EC | gene rule | PMID
UDP-N-acetylmuramoyl-L-alanyl-D-glutamyl-meso-2,6-diaminoheptanedioate:D-alanyl-D-alanine ligase(ADP-forming) | H(+) + UDP-N-acetylmuramoyl-L-alanyl-D-glutamyl-6-carboxy-L-lysyl-D-alanyl-D-alanine + ADP + phosphate <-> UDP-N-acetylmuramoyl-L-alanyl-D-gamma-glutamyl-meso-2,6-diaminoheptanedioate(4-) + ATP + D-alanyl-D-alanine | intracellular | 6.3.2.10, 6.3.2.15 | TTHE_RS08775 [Tthe_1770] or MetaCyc_GHGH_1817_MONOMER | -
D-alanine:D-alanine ligase (ADP-forming) | H(+) + D-alanyl-D-alanine + ADP + phosphate <-> 2 D-alanine zwitterion + ATP | intracellular | 6.3.2.4 | TTHE_RS01085 [Tthe_0219] or MetaCyc_GHGH_233_MONOMER | -
UDP-N-acetylmuramoyl-L-alanyl-D-glutamyl-L-lysine:alanyl-D-alanine ligase (ADP-forming) | H(+) + ADP + UDP-N-acetyl-alpha-D-muramoyl-L-alanyl-gamma-D-glutamyl-L-lysyl-D-alanyl-D-alanine + phosphate <-> ATP + D-alanyl-D-alanine + UDP-N-acetylmuramoyl-L-alanyl-D-gamma-glutamyl-L-lysine(3-) | intracellular | 6.3.2.10 | TTHE_RS08775 [Tthe_1770] | -
UDP-N-acetylmuramoyl-L-alanyl-D-glutamate:L-lysine gamma-ligase (ADP-forming) | H(+) + ADP + UDP-N-acetylmuramoyl-L-alanyl-D-gamma-glutamyl-L-lysine(3-) + phosphate <-> ATP + L-lysinium(1+) + UDP-N-acetylmuramoyl-L-alanyl-D-glutamate(4-) | intracellular | 6.3.2.7 | MetaCyc_GHGH_1818_MONOMER | -
UDP-N-acetylmuramoyl-L-alanyl-D-glutamate:(L)-meso-2,6-diaminoheptanedioate gamma-ligase (ADP-forming) | H(+) + UDP-N-acetylmuramoyl-L-alanyl-D-gamma-glutamyl-meso-2,6-diaminoheptanedioate(4-) + ADP + phosphate <-> ATP + meso-2,6-diaminopimelic acid dizwitterion + UDP-N-acetylmuramoyl-L-alanyl-D-glutamate(4-) | intracellular | 6.3.2.13 | TTHE_RS08780 [Tthe_1771] or MetaCyc_GHGH_1818_MONOMER | -
UDP-N-acetylmuramoyl-L-alanine:D-glutamate ligase(ADP-forming) | H(+) + ADP + phosphate + UDP-N-acetylmuramoyl-L-alanyl-D-glutamate(4-) <-> UDP-N-acetylmuramoyl-L-alaninate(3-) + ATP + D-glutamate | intracellular | 6.3.2.9 | murD [Tthe_1768] or MetaCyc_GHGH_1815_MONOMER | -
UDP-N-acetylmuramate:L-alanine ligase (ADP-forming) | H(+) + UDP-N-acetylmuramoyl-L-alaninate(3-) + ADP + phosphate <-> ATP + L-alanine zwitterion + UDP-N-acetyl-alpha-D-muramate | intracellular | 6.3.2.8 | murC [Tthe_0191] or MetaCyc_GHGH_205_MONOMER | -
UDP-N-acetylmuramate:NADP+ oxidoreductase | H(+) + NADH(2-) + UDP-N-acetyl-3-O-(1-carboxylatovinyl)-alpha-D-glucosamine <-> UDP-N-acetyl-alpha-D-muramate + NAD(+) | intracellular | 1.1.1.158 | murB [Tthe_0747] | -
UDP-N-acetylmuramate:NADP+ oxidoreductase | H(+) + UDP-N-acetyl-3-O-(1-carboxylatovinyl)-alpha-D-glucosamine + NADPH <-> NADP(+) + UDP-N-acetyl-alpha-D-muramate | intracellular | 1.1.1.158 | murB [Tthe_0747] or MetaCyc_GHGH_782_MONOMER | -
undecaprenyl-diphosphate phosphohydrolase | H2O + Undecaprenyl diphosphate <-> H(+) + ditrans,octacis-undecaprenyl phosphate + phosphate | intracellular | 3.6.1.27 | TTHE_RS08180 [Tthe_1646] | -
UDPMurAc(oyl-L-Ala-D-gamma-Glu-L-Lys-D-Ala-D-Ala):undecaprenyl-phosphate phospho-N-acetylmuramoyl-pentapeptide-transferase | undecaprenyldiphosphonato-N-acetylmuramoyl-L-alanyl-D-gamma-glutamyl-L-lysyl-D-alanyl-D-alanine + UMP(2-) <-> UDP-N-acetyl-alpha-D-muramoyl-L-alanyl-gamma-D-glutamyl-L-lysyl-D-alanyl-D-alanine + ditrans,octacis-undecaprenyl phosphate | intracellular | 2.7.8.13 | mraY [Tthe_1769] | -
UDP-N-acetylmuramoyl-L-alanyl-gamma-D-glutamyl-meso-2,6-diaminopimeloyl-D-alanyl-D-alanine:undecaprenyl-phosphate phospho-N-acetylmuramoyl-pentapeptide-transferase | UDP-N-acetylmuramoyl-L-alanyl-D-glutamyl-6-carboxy-L-lysyl-D-alanyl-D-alanine + ditrans,octacis-undecaprenyl phosphate <-> N-acetylmuramoyl-L-alanyl-D-glutamyl-meso-2,6-diaminopimelyl-D-alanyl-D-alanine-diphosphoundecaprenol + UMP(2-) | intracellular | 2.7.8.13 | mraY [Tthe_1769] or MetaCyc_GHGH_1816_MONOMER | -
UDP-N-acetyl-D-glucosamine:undecaprenyl-diphospho-N-acetylmuramoyl-L-alanyl-gamma-D-glutamyl-meso-2,6-diaminopimeloyl-D-alanyl-D-alanine 4-beta-N-acetylglucosaminlytransferase | H(+) + N-acetylmuramoyl-L-alanyl-D-glutamyl-meso-2,6-diaminopimelyl-D-alanyl-D-alanine-diphosphoundecaprenyl-N-acetylglucosamine + UDP <-> N-acetylmuramoyl-L-alanyl-D-glutamyl-meso-2,6-diaminopimelyl-D-alanyl-D-alanine-diphosphoundecaprenol + UDP-N-acetyl-alpha-D-glucosamine(2-) | intracellular | 2.4.1.227 | murG [Tthe_1766] or MetaCyc_GHGH_1813_MONOMER | -
Phosphoenolpyruvate:UDP-N-acetyl-D-glucosamine 1-carboxyvinyl-transferase | UDP-N-acetyl-alpha-D-glucosamine(2-) + phosphoenolpyruvate <-> UDP-N-acetyl-3-O-(1-carboxylatovinyl)-alpha-D-glucosamine + phosphate | intracellular | 2.5.1.7 | murA [Tthe_1765] or murA [Tthe_2524] or TTHE_RS13270 [Tthe_2681] or MetaCyc_GHGH_1812_MONOMER or MetaCyc_GHGH_2598_MONOMER or MetaCyc_GHGH_2755_MONOMER | -
UDP-N-acetyl-D-glucosamine:N-acetyl-alpha-D-muramyl(oyl-L-Ala-gamma-D-Glu-L-Lys-D-Ala-D-Ala)-diphosphoundecaprenol 4-beta-N-acetylglucosaminlytransferase | H(+) + undecaprenyldiphosphonato-N-acetyl-(N-acetylglucosaminyl)muramoyl-L-alanyl-gamma-D-glutamyl-L-lysyl-D-alanyl-D-alanine + UDP <-> undecaprenyldiphosphonato-N-acetylmuramoyl-L-alanyl-D-gamma-glutamyl-L-lysyl-D-alanyl-D-alanine + UDP-N-acetyl-alpha-D-glucosamine(2-) | intracellular | 2.4.1.227 | murG [Tthe_1766] or MetaCyc_GHGH_1813_MONOMER | -
ATP:undecaprenol phosphotransferase | H(+) + ADP + ditrans,octacis-undecaprenyl phosphate <-> ATP + di-trans,poly-cis-undecaprenol | intracellular | 2.7.1.66 | MetaCyc_GHGH_1692_MONOMER | -
[poly-N-acetyl-D-glucosaminyl-(1->4)-(N-acetyl-D-muramoylpentapeptide)]-diphosphoundecaprenol:[N-acetyl-D-glucosaminyl-(1->4)-N-acetyl-D-muramoylpentapeptide]-diphosphoundecaprenol polysaccharidetransferase | [GlcNAc-(1->4)-Mur2Ac(oyl-L-Ala-g-D-Glu-A2pm-D-Ala-D-Ala)]n-diphosphoundecaprenol + Undecaprenyl diphosphate <-> [GlcNAc-(1->4)-Mur2Ac(oyl-L-Ala-g-D-Glu-A2pm-D-Ala-D-Ala)]n-diphosphoundecaprenol + N-acetylmuramoyl-L-alanyl-D-glutamyl-meso-2,6-diaminopimelyl-D-alanyl-D-alanine-diphosphoundecaprenyl-N-acetylglucosamine | intracellular | 2.4.1.129 | TTHE_RS03190 [Tthe_0630] | -

Genes: TTHE_RS08775, MetaCyc_GHGH_1817_MONOMER, TTHE_RS08780, MetaCyc_GHGH_1818_MONOMER, murC, MetaCyc_GHGH_205_MONOMER, murD, MetaCyc_GHGH_1815_MONOMER, TTHE_RS01085, MetaCyc_GHGH_233_MONOMER, murA, TTHE_RS13270, MetaCyc_GHGH_1812_MONOMER, MetaCyc_GHGH_2598_MONOMER, MetaCyc_GHGH_2755_MONOMER, murB, MetaCyc_GHGH_782_MONOMER, TTHE_RS08180, murG, MetaCyc_GHGH_1813_MONOMER, mraY, MetaCyc_GHGH_1816_MONOMER, TTHE_RS03190, MetaCyc_GHGH_1692_MONOMER

Subsystem: Peptidoglycan biosynthesis